ROS detoxification in Bifidobacterium asteroides Hma3
Subsystem of AGORA2 Bifidobacterium asteroides Hma3, a genome-scale metabolic model of Bifidobacterium asteroides Hma3, version 2.01. It holds 3 reactions and 3 genes.

1. Superoxide Dismutase (SPODM), EC 1.15.1.1
   2 H+ + 2 superoxide -> Hydrogen peroxide + O2  (cytosol)
   Genes: JF71_RS05280
   KEGG R00275; MetaNetX MNXR104498

2. hydrogen peroxide reductase (thioredoxin) (THIORDXi), EC 1.11.1.7
   Hydrogen peroxide + Reduced thioredoxin -> 2 H2O + Oxidized thioredoxin  (cytosol)
   Genes: JF71_RS01850
   MetaNetX MNXR84323

3. Hydrogen-Peroxide:Hydrogen-Peroxide Oxidoreductase Ec:1.11.1.6 (r0010)
   2 Hydrogen peroxide -> 2 H2O + O2  (cytosol)
   Genes: JF71_RS01205
   MetaNetX MNXR1045

Genes: JF71_RS05280, JF71_RS01850, JF71_RS01205